One subsystem of gapfilled_cpd02229_c0 (C-CoMP-STC/GEM-mit1002), a genome-scale metabolic model of an organism or community that the file does not name: 3 reactions and 3 genes.
The model file names no subsystems; reactions are grouped by the subsystem or pathway that their identifiers have in BiGG, VMH, KEGG or MetaCyc, so a group may be only a fragment of its pathway.

1. ATP:D-ribulose-5-phosphate 1-phosphotransferase, EC 2.7.1.19
   ATP + D-Ribulose5-phosphate -> ADP + H+ + D-Ribulose 1,5-bisphosphate  (cytosol)
   Genes: 3845

2. Sedoheptulose 1,7-bisphosphate D-glyceraldehyde-3-phosphate-lyase, EC 4.1.2.-, 4.1.2.13
   Sedoheptulose 1,7-bisphosphate <-> Glycerone-phosphate + D-Erythrose4-phosphate  (cytosol)
   Genes: 842

3. D-Fructose 6-phosphate:D-glyceraldehyde-3-phosphate glycolaldehyde transferase, EC 2.2.1.1
   D-fructose-6-phosphate + Glyceraldehyde3-phosphate <-> D-Xylulose5-phosphate + D-Erythrose4-phosphate  (cytosol)
   Genes: 839

Subsystem: Carbon fixation in photosynthetic organisms